SRR9205940.asm1 (Gibbons-Lab/2021_microbiome_course_data): Selenoamino acid metabolism
Organism: an organism or community that the file does not name
6 reactions and 6 genes.
The model file names no subsystems; reactions are grouped by the subsystem or pathway that their identifiers have in BiGG, VMH, KEGG or MetaCyc, so a group may be only a fragment of its pathway.

1. Se-Adenosylselenohomocysteine hydrolase, EC 3.3.1.1
   H2O + Se-Adenosylselenohomocysteine -> Adenosine + Selenohomocysteine  (cytosol)
   Genes: k141_46_114

2. Se-Adenosylselenohomocysteine hydrolase, EC 3.3.1.1
   H2O + Se-Adenosylselenohomocysteine <-> Adenosine + Selenohomocysteine  (cytosol)
   Genes: k141_46_114

3. Selenate adenylyltransferase, EC 2.7.7.4
   ATP + H+ + Selenate -> Adenylylselenate + Diphosphate  (cytosol)
   Genes: k141_5_16 or (k141_5_17 and k141_5_18)

4. Adenylyl-selenate kinase, EC 2.7.1.25
   Adenylylselenate + ATP -> 3'-Phosphoadenylylselenate + ADP + H+  (cytosol)
   Genes: k141_5_16 or (k141_5_17 and k141_5_18)

5. O3-Acetyl-L-serine acetate-lyase (adding hydrogen sulfide), cytosol, EC 2.5.1.47
   O-Acetyl-L-serine + Selenide -> Acetate + Selenocysteine  (cytosol)
   Genes: k141_39_12

6. Selenocysteine lyase (nadph)
   Nicotinamide adenine dinucleotide phosphate - reduced + Selenocysteine -> L-Alanine + Nicotinamide adenine dinucleotide phosphate + Selenide  (cytosol)
   Genes: k141_83_189